# Nitrotoluene degradation - Undibacterium sp. YM2
KEGG pathway uny00633
Organism: Undibacterium sp. YM2 (Prokaryotes > Bacteria > Betaproteobacteria > Undibacterium)
Projected from a reference pathway through KEGG orthologs, so not all of it need apply to this organism.
Only part of this genome's gene assignments is listed here.
Class: Metabolism > Xenobiotics biodegradation and metabolism

Reactions
* Trinitrotoluene => 4-Hydroxylamino-2,6-dinitrotoluene. Trinitrotoluene + 2 NADPH + 2 H+ <=> 4-Hydroxylamino-2,6-dinitrotoluene + 2 NADP+ + H2O (R08014, EC 1.-.-.-). Catalysed by N-ethylmaleimide reductase: nemA (UNDYM_5791).
* Trinitrotoluene => 4-Hydroxylamino-2,6-dinitrotoluene. Trinitrotoluene + 2 NADH + 2 H+ <=> 4-Hydroxylamino-2,6-dinitrotoluene + 2 NAD+ + H2O (R08017, EC 1.-.-.-). Catalysed by N-ethylmaleimide reductase: nemA.
* Trinitrotoluene => 2-Hydroxylamino-4,6-dinitrotoluene. Trinitrotoluene + 2 NADH + 2 H+ <=> 2-Hydroxylamino-4,6-dinitrotoluene + 2 NAD+ + H2O (R08042, EC 1.-.-.-). Catalysed by N-ethylmaleimide reductase: nemA.
